Homologous recombination - Staphylococcus aureus subsp. aureus JKD6008 (MRSA/VISA)
KEGG pathway suk03440
Organism: Staphylococcus aureus subsp. aureus JKD6008 (MRSA/VISA) (Prokaryotes > Bacteria > Bacilli > Staphylococcus)
Derived from the reference map by orthology, which does not show that the pathway is active here.
Class: Genetic Information Processing > Replication and repair

Homologous recombination (HR) is essential for the accurate repair of DNA double-strand breaks (DSBs), potentially lethal lesions. HR takes place in the late S-G2 phase of the cell cycle and involves the generation of a single-stranded region of DNA, followed by strand invasion, formation of a Holliday junction, DNA synthesis using the intact strand as a template, branch migration and resolution. It is investigated that RecA/Rad51 family proteins play a central role. The breast cancer susceptibility protein Brca2 and the RecQ helicase BLM (Bloom syndrome mutated) are tumor suppressors that maintain genome integrity, at least in part, through HR.

## Genes
* recJ (SAA6008_01605): putative single-stranded-DNA-specific exonuclease [K07462; EC 3.1.-.-]
* ssb (SAA6008_00343): single-strand DNA-binding protein of phage phi Sa 2mw [K03111]
* SAA6008_01880: single-stranded DNA-binding protein, phage associated [K03111]
* ssb2 (SAA6008_02038): putative single-strand DNA-binding protein [K03111]
* SAA6008_02135: single-stranded DNA-binding protein [K03111]
* recF (SAA6008_00004): DNA repair and genetic recombination protein [K03629]
* recO (SAA6008_01535): putative recombinational DNA repair protein (RecF pathway) [K03584]
* recR (SAA6008_00484): putative recombination protein [K06187]
* recA (SAA6008_01240): recombination protein RecA [K03553]
* polA (SAA6008_01657): DNA-directed DNA polymerase I [K02335; EC 2.7.7.7]
* ruvA (SAA6008_01611): crossover junction endodeoxyribonuclease [K03550]
* ruvB (SAA6008_01610): crossover junction endodeoxyribonuclease [K03551; EC 5.6.2.4]
* recG (SAA6008_01182): ATP-dependent DNA helicase RecG [K03655; EC 5.6.2.4]
* recD (SAA6008_01589): exodeoxyribonuclease V alpha chain [K03581; EC 3.1.11.5]
* dnaE (SAA6008_01671): DNA-directed DNA polymerase III alpha subunit [K02337; EC 2.7.7.7]
* polC (SAA6008_01219): DNA polymerase III, alpha subunit, Gram-positive type [K03763; EC 2.7.7.7]
* dnaN (SAA6008_00002): DNA-directed DNA polymerase beta subunit [K02338; EC 2.7.7.7]
* dnaX (SAA6008_00482): DNA-directed DNA polymerase III gamma and tau subunits [K02343; EC 2.7.7.7]
* holA (SAA6008_01556): DNA polymerase III delta subunit [K02340; EC 2.7.7.7]
* holB (SAA6008_00488): DNA polymerase III, delta prime subunit [K02341; EC 2.7.7.7]
* SAA6008_01914: Exonuclease, RNase T and DNA polymerase III [K02342; EC 2.7.7.7]
* priA (SAA6008_01167): primosomal protein N prime [K04066; EC 5.6.2.4]
